Exchange/demand reactions in Homo sapiens (part 6 of 8)
Subsystem of ecModel (SysBioChalmers/EnzymeConstrained_humanModels), a genome-scale metabolic model of Homo sapiens. It holds 1879 reactions and 6 genes.

reaction | equation | compartment | EC | gene rule | PMID
EX_alaglylys[e]: Exchange of AlaGlyLys | Alanyl-Glycyl-Lysine [extracellular] => Alanyl-Glycyl-Lysine [boundary] | several | - | - | -
EX_alaglylys[e]_REV: Exchange of AlaGlyLys (reversible) | Alanyl-Glycyl-Lysine [boundary] => Alanyl-Glycyl-Lysine [extracellular] | several | - | - | -
EX_alahisala[e]: Exchange of AlaHisAla | Alanyl-Histidyl-Alanine [extracellular] => Alanyl-Histidyl-Alanine [boundary] | several | - | - | -
EX_alahisala[e]_REV: Exchange of AlaHisAla (reversible) | Alanyl-Histidyl-Alanine [boundary] => Alanyl-Histidyl-Alanine [extracellular] | several | - | - | -
EX_alalysthr[e]: Exchange of AlaLysThr | Alanyl-Lysine-Threonine [extracellular] => Alanyl-Lysine-Threonine [boundary] | several | - | - | -
EX_alalysthr[e]_REV: Exchange of AlaLysThr (reversible) | Alanyl-Lysine-Threonine [boundary] => Alanyl-Lysine-Threonine [extracellular] | several | - | - | -
EX_argalaala[e]: Exchange of ArgAlaAla | Arginyl-Alanyl-Alanine [extracellular] => Arginyl-Alanyl-Alanine [boundary] | several | - | - | -
EX_argalaala[e]_REV: Exchange of ArgAlaAla (reversible) | Arginyl-Alanyl-Alanine [boundary] => Arginyl-Alanyl-Alanine [extracellular] | several | - | - | -
EX_argalaphe[e]: Exchange of ArgAlaPhe | Arginyl-Alanine-Phenylalanine [extracellular] => Arginyl-Alanine-Phenylalanine [boundary] | several | - | - | -
EX_argalaphe[e]_REV: Exchange of ArgAlaPhe (reversible) | Arginyl-Alanine-Phenylalanine [boundary] => Arginyl-Alanine-Phenylalanine [extracellular] | several | - | - | -
EX_argalathr[e]: Exchange of ArgAlaThr | Arginyl-Alanyl-Threonine [extracellular] => Arginyl-Alanyl-Threonine [boundary] | several | - | - | -
EX_argalathr[e]_REV: Exchange of ArgAlaThr (reversible) | Arginyl-Alanyl-Threonine [boundary] => Arginyl-Alanyl-Threonine [extracellular] | several | - | - | -
EX_argarg[e]: Exchange of ArgArg | Arginyl-Arginine [extracellular] => Arginyl-Arginine [boundary] | several | - | - | -
EX_argarg[e]_REV: Exchange of ArgArg (reversible) | Arginyl-Arginine [boundary] => Arginyl-Arginine [extracellular] | several | - | - | -
EX_argarglys[e]: Exchange of ArgArgLys | Arginyl-Arginyl-Lysine [extracellular] => Arginyl-Arginyl-Lysine [boundary] | several | - | - | -
EX_argarglys[e]_REV: Exchange of ArgArgLys (reversible) | Arginyl-Arginyl-Lysine [boundary] => Arginyl-Arginyl-Lysine [extracellular] | several | - | - | -
EX_argargmet[e]: Exchange of ArgArgMet | Arginyl-Arginyl-Metheonine [extracellular] => Arginyl-Arginyl-Metheonine [boundary] | several | - | - | -
EX_argargmet[e]_REV: Exchange of ArgArgMet (reversible) | Arginyl-Arginyl-Metheonine [boundary] => Arginyl-Arginyl-Metheonine [extracellular] | several | - | - | -
EX_argcysgly[e]: Exchange of ArgCysGly | Arginyl-Cystinyl-Glycine [extracellular] => Arginyl-Cystinyl-Glycine [boundary] | several | - | - | -
EX_argcysgly[e]_REV: Exchange of ArgCysGly (reversible) | Arginyl-Cystinyl-Glycine [boundary] => Arginyl-Cystinyl-Glycine [extracellular] | several | - | - | -
EX_argcysser[e]: Exchange of ArgCysSer | Arginyl-Cystinyl-Serine [extracellular] => Arginyl-Cystinyl-Serine [boundary] | several | - | - | -
EX_argcysser[e]_REV: Exchange of ArgCysSer (reversible) | Arginyl-Cystinyl-Serine [boundary] => Arginyl-Cystinyl-Serine [extracellular] | several | - | - | -
EX_arggluglu[e]: Exchange of ArgGluGlu | Arginyl-Glutamyl-Glutamate [extracellular] => Arginyl-Glutamyl-Glutamate [boundary] | several | - | - | -
EX_arggluglu[e]_REV: Exchange of ArgGluGlu (reversible) | Arginyl-Glutamyl-Glutamate [boundary] => Arginyl-Glutamyl-Glutamate [extracellular] | several | - | - | -
EX_argglupro[e]: Exchange of ArgGluPro | Arginyl-Glutamyl-Proline [extracellular] => Arginyl-Glutamyl-Proline [boundary] | several | - | - | -
EX_argglupro[e]_REV: Exchange of ArgGluPro (reversible) | Arginyl-Glutamyl-Proline [boundary] => Arginyl-Glutamyl-Proline [extracellular] | several | - | - | -
EX_argglygly[e]: Exchange of ArgGlyGly | Arginyl-Glycyl-Glycine [extracellular] => Arginyl-Glycyl-Glycine [boundary] | several | - | - | -
EX_argglygly[e]_REV: Exchange of ArgGlyGly (reversible) | Arginyl-Glycyl-Glycine [boundary] => Arginyl-Glycyl-Glycine [extracellular] | several | - | - | -
EX_arghisthr[e]: Exchange of ArgHisThr | Arginyl-Histidyl-Threonine [extracellular] => Arginyl-Histidyl-Threonine [boundary] | several | - | - | -
EX_arghisthr[e]_REV: Exchange of ArgHisThr (reversible) | Arginyl-Histidyl-Threonine [boundary] => Arginyl-Histidyl-Threonine [extracellular] | several | - | - | -
EX_argleuphe[e]: Exchange of ArgLeuPhe | Arginyl-Leucyl-Phenylalanine [extracellular] => Arginyl-Leucyl-Phenylalanine [boundary] | several | - | - | -
EX_argleuphe[e]_REV: Exchange of ArgLeuPhe (reversible) | Arginyl-Leucyl-Phenylalanine [boundary] => Arginyl-Leucyl-Phenylalanine [extracellular] | several | - | - | -
EX_arglysasp[e]: Exchange of ArgLysAsp | Arginyl-Lysyl-Aspartate [extracellular] => Arginyl-Lysyl-Aspartate [boundary] | several | - | - | -
EX_arglysasp[e]_REV: Exchange of ArgLysAsp (reversible) | Arginyl-Lysyl-Aspartate [boundary] => Arginyl-Lysyl-Aspartate [extracellular] | several | - | - | -
EX_argphearg[e]: Exchange of ArgPheArg | Arginyl-Phenylalanine-Arginine [extracellular] => Arginyl-Phenylalanine-Arginine [boundary] | several | - | - | -
EX_argphearg[e]_REV: Exchange of ArgPheArg (reversible) | Arginyl-Phenylalanine-Arginine [boundary] => Arginyl-Phenylalanine-Arginine [extracellular] | several | - | - | -
EX_argpromet[e]: Exchange of ArgProMet | Arginyl-Prolyl-Methionine [extracellular] => Arginyl-Prolyl-Methionine [boundary] | several | - | - | -
EX_argpromet[e]_REV: Exchange of ArgProMet (reversible) | Arginyl-Prolyl-Methionine [boundary] => Arginyl-Prolyl-Methionine [extracellular] | several | - | - | -
EX_argprothr[e]: Exchange of ArgProThr | Arginyl-Prolyl-Threonine [extracellular] => Arginyl-Prolyl-Threonine [boundary] | several | - | - | -
EX_argprothr[e]_REV: Exchange of ArgProThr (reversible) | Arginyl-Prolyl-Threonine [boundary] => Arginyl-Prolyl-Threonine [extracellular] | several | - | - | -
EX_argserser[e]: Exchange of ArgSerSer | Arginyl-Seryl-Serine [extracellular] => Arginyl-Seryl-Serine [boundary] | several | - | - | -
EX_argserser[e]_REV: Exchange of ArgSerSer (reversible) | Arginyl-Seryl-Serine [boundary] => Arginyl-Seryl-Serine [extracellular] | several | - | - | -
EX_argtyrval[e]: Exchange of ArgtyrVal | Argtyrval [extracellular] => Argtyrval [boundary] | several | - | - | -
EX_argtyrval[e]_REV: Exchange of ArgtyrVal (reversible) | Argtyrval [boundary] => Argtyrval [extracellular] | several | - | - | -
EX_argvalcys[e]: Exchange of ArgValCys | Arginyl-Valyl-Cysteine [extracellular] => Arginyl-Valyl-Cysteine [boundary] | several | - | - | -
EX_argvalcys[e]_REV: Exchange of ArgValCys (reversible) | Arginyl-Valyl-Cysteine [boundary] => Arginyl-Valyl-Cysteine [extracellular] | several | - | - | -
EX_argvaltrp[e]: Exchange of ArgValTrp | Arginyl-Valyl-Tryptophan [extracellular] => Arginyl-Valyl-Tryptophan [boundary] | several | - | - | -
EX_argvaltrp[e]_REV: Exchange of ArgValTrp (reversible) | Arginyl-Valyl-Tryptophan [boundary] => Arginyl-Valyl-Tryptophan [extracellular] | several | - | - | -
EX_asnasnarg[e]: Exchange of AsnAsnArg | Asparaginyl-Asparaginyl-Arginine [extracellular] => Asparaginyl-Asparaginyl-Arginine [boundary] | several | - | - | -
EX_asnasnarg[e]_REV: Exchange of AsnAsnArg (reversible) | Asparaginyl-Asparaginyl-Arginine [boundary] => Asparaginyl-Asparaginyl-Arginine [extracellular] | several | - | - | -
EX_asncyscys[e]: Exchange of AsnCysCys | Asparaginyl-Cysteinyl-Cysteine [extracellular] => Asparaginyl-Cysteinyl-Cysteine [boundary] | several | - | - | -
EX_asncyscys[e]_REV: Exchange of AsnCysCys (reversible) | Asparaginyl-Cysteinyl-Cysteine [boundary] => Asparaginyl-Cysteinyl-Cysteine [extracellular] | several | - | - | -
EX_asnmetpro[e]: Exchange of AsnMetPro | Asparaginyl-Methionyl-Proline [extracellular] => Asparaginyl-Methionyl-Proline [boundary] | several | - | - | -
EX_asnmetpro[e]_REV: Exchange of AsnMetPro (reversible) | Asparaginyl-Methionyl-Proline [boundary] => Asparaginyl-Methionyl-Proline [extracellular] | several | - | - | -
EX_asnpheasp[e]: Exchange of AsnPheAsp | Asparaginyl-Phenylalanyl-Aspartate [extracellular] => Asparaginyl-Phenylalanyl-Aspartate [boundary] | several | - | - | -
EX_asnpheasp[e]_REV: Exchange of AsnPheAsp (reversible) | Asparaginyl-Phenylalanyl-Aspartate [boundary] => Asparaginyl-Phenylalanyl-Aspartate [extracellular] | several | - | - | -
EX_asnphecys[e]: Exchange of AsnPheCys | Asparaginyl-Phenylalanyl-Cysteine [extracellular] => Asparaginyl-Phenylalanyl-Cysteine [boundary] | several | - | - | -
EX_asnphecys[e]_REV: Exchange of AsnPheCys (reversible) | Asparaginyl-Phenylalanyl-Cysteine [boundary] => Asparaginyl-Phenylalanyl-Cysteine [extracellular] | several | - | - | -
EX_asntyrgly[e]: Exchange of AsntyrGly | Asparaginyl-Tyrosyl-Glycine [extracellular] => Asparaginyl-Tyrosyl-Glycine [boundary] | several | - | - | -
EX_asntyrgly[e]_REV: Exchange of AsntyrGly (reversible) | Asparaginyl-Tyrosyl-Glycine [boundary] => Asparaginyl-Tyrosyl-Glycine [extracellular] | several | - | - | -
EX_asntyrphe[e]: Exchange of AsntyrPhe | Asparaginyl-Tyrosyl-Phenylalanine [extracellular] => Asparaginyl-Tyrosyl-Phenylalanine [boundary] | several | - | - | -
EX_asntyrphe[e]_REV: Exchange of AsntyrPhe (reversible) | Asparaginyl-Tyrosyl-Phenylalanine [boundary] => Asparaginyl-Tyrosyl-Phenylalanine [extracellular] | several | - | - | -
EX_asntyrthr[e]: Exchange of AsntyrThr | Asparaginyl-Tyrosyl-Threonine [extracellular] => Asparaginyl-Tyrosyl-Threonine [boundary] | several | - | - | -
EX_asntyrthr[e]_REV: Exchange of AsntyrThr (reversible) | Asparaginyl-Tyrosyl-Threonine [boundary] => Asparaginyl-Tyrosyl-Threonine [extracellular] | several | - | - | -
EX_aspalaarg[e]: Exchange of AspAlaArg | Asparaginyl-Alanyl-Arginine [extracellular] => Asparaginyl-Alanyl-Arginine [boundary] | several | - | - | -
EX_aspalaarg[e]_REV: Exchange of AspAlaArg (reversible) | Asparaginyl-Alanyl-Arginine [boundary] => Asparaginyl-Alanyl-Arginine [extracellular] | several | - | - | -
EX_aspasnglu[e]: Exchange of AspAsnGlu | Aspartyl-Asparaginyl-Glutamate [extracellular] => Aspartyl-Asparaginyl-Glutamate [boundary] | several | - | - | -
EX_aspasnglu[e]_REV: Exchange of AspAsnGlu (reversible) | Aspartyl-Asparaginyl-Glutamate [boundary] => Aspartyl-Asparaginyl-Glutamate [extracellular] | several | - | - | -
EX_aspglu[e]: Exchange of AspGlu | Aspartyl-Glutamate [extracellular] => Aspartyl-Glutamate [boundary] | several | - | - | -
EX_aspglu[e]_REV: Exchange of AspGlu (reversible) | Aspartyl-Glutamate [boundary] => Aspartyl-Glutamate [extracellular] | several | - | - | -
EX_aspglupro[e]: Exchange of AspGluPro | Aspartyl-Glutamyl-Proline [extracellular] => Aspartyl-Glutamyl-Proline [boundary] | several | - | - | -
EX_aspglupro[e]_REV: Exchange of AspGluPro (reversible) | Aspartyl-Glutamyl-Proline [boundary] => Aspartyl-Glutamyl-Proline [extracellular] | several | - | - | -
EX_aspglutrp[e]: Exchange of AspGluTrp | Aspartyl-Glutamyl-Tryptophan [extracellular] => Aspartyl-Glutamyl-Tryptophan [boundary] | several | - | - | -
EX_aspglutrp[e]_REV: Exchange of AspGluTrp (reversible) | Aspartyl-Glutamyl-Tryptophan [boundary] => Aspartyl-Glutamyl-Tryptophan [extracellular] | several | - | - | -
EX_asphiscys[e]: Exchange of AspHisCys | Aspartyl-Histidyl-Cysteine [extracellular] => Aspartyl-Histidyl-Cysteine [boundary] | several | - | - | -
EX_asphiscys[e]_REV: Exchange of AspHisCys (reversible) | Aspartyl-Histidyl-Cysteine [boundary] => Aspartyl-Histidyl-Cysteine [extracellular] | several | - | - | -
EX_asphispro[e]: Exchange of AspHisPro | Aspartyl-Histidyl-Proline [extracellular] => Aspartyl-Histidyl-Proline [boundary] | several | - | - | -
EX_asphispro[e]_REV: Exchange of AspHisPro (reversible) | Aspartyl-Histidyl-Proline [boundary] => Aspartyl-Histidyl-Proline [extracellular] | several | - | - | -
EX_asplysglu[e]: Exchange of AspLysGlu | Aspartyl-Lysyl-Glutamate [extracellular] => Aspartyl-Lysyl-Glutamate [boundary] | several | - | - | -
EX_asplysglu[e]_REV: Exchange of AspLysGlu (reversible) | Aspartyl-Lysyl-Glutamate [boundary] => Aspartyl-Lysyl-Glutamate [extracellular] | several | - | - | -
EX_asplyshis[e]: Exchange of AspLysHis | Aspartyl-Lysyl-Histidine [extracellular] => Aspartyl-Lysyl-Histidine [boundary] | several | - | - | -
EX_asplyshis[e]_REV: Exchange of AspLysHis (reversible) | Aspartyl-Lysyl-Histidine [boundary] => Aspartyl-Lysyl-Histidine [extracellular] | several | - | - | -
EX_aspmetasp[e]: Exchange of AspMetAsp | Aspartyl-Methionyl-Aspartate [extracellular] => Aspartyl-Methionyl-Aspartate [boundary] | several | - | - | -
EX_aspmetasp[e]_REV: Exchange of AspMetAsp (reversible) | Aspartyl-Methionyl-Aspartate [boundary] => Aspartyl-Methionyl-Aspartate [extracellular] | several | - | - | -
EX_aspprolys[e]: Exchange of AspProLys | Aspartyl-Prolyl-Lysine [extracellular] => Aspartyl-Prolyl-Lysine [boundary] | several | - | - | -
EX_aspprolys[e]_REV: Exchange of AspProLys (reversible) | Aspartyl-Prolyl-Lysine [boundary] => Aspartyl-Prolyl-Lysine [extracellular] | several | - | - | -
EX_aspvalasn[e]: Exchange of AspValAsn | Aspartyl-Valyl-Asparagine [extracellular] => Aspartyl-Valyl-Asparagine [boundary] | several | - | - | -
EX_aspvalasn[e]_REV: Exchange of AspValAsn (reversible) | Aspartyl-Valyl-Asparagine [boundary] => Aspartyl-Valyl-Asparagine [extracellular] | several | - | - | -
EX_cysasnmet[e]: Exchange of CysAsnMet | Cystyl-Asparaginyl-Methionine [extracellular] => Cystyl-Asparaginyl-Methionine [boundary] | several | - | - | -
EX_cysasnmet[e]_REV: Exchange of CysAsnMet (reversible) | Cystyl-Asparaginyl-Methionine [boundary] => Cystyl-Asparaginyl-Methionine [extracellular] | several | - | - | -
EX_cysaspphe[e]: Exchange of CysAspPhe | Cystyl-Aspartyl-Phenylalanine [extracellular] => Cystyl-Aspartyl-Phenylalanine [boundary] | several | - | - | -
EX_cysaspphe[e]_REV: Exchange of CysAspPhe (reversible) | Cystyl-Aspartyl-Phenylalanine [boundary] => Cystyl-Aspartyl-Phenylalanine [extracellular] | several | - | - | -
EX_cyscys[e]: Exchange of CysCys | Cystyl-Cysteine [extracellular] => Cystyl-Cysteine [boundary] | several | - | - | -
EX_cyscys[e]_REV: Exchange of CysCys (reversible) | Cystyl-Cysteine [boundary] => Cystyl-Cysteine [extracellular] | several | - | - | -
EX_cysglnmet[e]: Exchange of CysGlnMet | Cystyl-Glutaminyl-Methionine [extracellular] => Cystyl-Glutaminyl-Methionine [boundary] | several | - | - | -
EX_cysglnmet[e]_REV: Exchange of CysGlnMet (reversible) | Cystyl-Glutaminyl-Methionine [boundary] => Cystyl-Glutaminyl-Methionine [extracellular] | several | - | - | -
EX_cysgluhis[e]: Exchange of CysGluHis | Cystyl-Glutamyl-Histidine [extracellular] => Cystyl-Glutamyl-Histidine [boundary] | several | - | - | -
EX_cysgluhis[e]_REV: Exchange of CysGluHis (reversible) | Cystyl-Glutamyl-Histidine [boundary] => Cystyl-Glutamyl-Histidine [extracellular] | several | - | - | -
EX_cysglutrp[e]: Exchange of CysGluTrp | Cystyl-Glutamyl-Tryptophan [extracellular] => Cystyl-Glutamyl-Tryptophan [boundary] | several | - | - | -
EX_cysglutrp[e]_REV: Exchange of CysGluTrp (reversible) | Cystyl-Glutamyl-Tryptophan [boundary] => Cystyl-Glutamyl-Tryptophan [extracellular] | several | - | - | -
EX_cysleuthr[e]: Exchange of CysLeuThr | Cystyl-Leucyl-Threonine [extracellular] => Cystyl-Leucyl-Threonine [boundary] | several | - | - | -
EX_cysleuthr[e]_REV: Exchange of CysLeuThr (reversible) | Cystyl-Leucyl-Threonine [boundary] => Cystyl-Leucyl-Threonine [extracellular] | several | - | - | -
EX_cyssermet[e]: Exchange of CysSerMet | Cystyl-Seryl-Methionine [extracellular] => Cystyl-Seryl-Methionine [boundary] | several | - | - | -
EX_cyssermet[e]_REV: Exchange of CysSerMet (reversible) | Cystyl-Seryl-Methionine [boundary] => Cystyl-Seryl-Methionine [extracellular] | several | - | - | -
EX_cystyrasn[e]: Exchange of CystyrAsn | Cystyl-Tyrosyl-Asparagine [extracellular] => Cystyl-Tyrosyl-Asparagine [boundary] | several | - | - | -
EX_cystyrasn[e]_REV: Exchange of CystyrAsn (reversible) | Cystyl-Tyrosyl-Asparagine [boundary] => Cystyl-Tyrosyl-Asparagine [extracellular] | several | - | - | -
EX_glnasngln[e]: Exchange of GlnAsnGln | Glutaminyl-Asparaginyl-Glutamine [extracellular] => Glutaminyl-Asparaginyl-Glutamine [boundary] | several | - | - | -
EX_glnasngln[e]_REV: Exchange of GlnAsnGln (reversible) | Glutaminyl-Asparaginyl-Glutamine [boundary] => Glutaminyl-Asparaginyl-Glutamine [extracellular] | several | - | - | -
EX_glnhishis[e]: Exchange of GlnHisHis | Glutaminyl-Histidyl-Histidine [extracellular] => Glutaminyl-Histidyl-Histidine [boundary] | several | - | - | -
EX_glnhishis[e]_REV: Exchange of GlnHisHis (reversible) | Glutaminyl-Histidyl-Histidine [boundary] => Glutaminyl-Histidyl-Histidine [extracellular] | several | - | - | -
EX_glnhislys[e]: Exchange of GlnHisLys | Glutaminyl-Histidyl-Lysine [extracellular] => Glutaminyl-Histidyl-Lysine [boundary] | several | - | - | -
EX_glnhislys[e]_REV: Exchange of GlnHisLys (reversible) | Glutaminyl-Histidyl-Lysine [boundary] => Glutaminyl-Histidyl-Lysine [extracellular] | several | - | - | -
EX_glnlyslys[e]: Exchange of GlnLysLys | Glutaminyl-Lysyl-Lysine [extracellular] => Glutaminyl-Lysyl-Lysine [boundary] | several | - | - | -
EX_glnlyslys[e]_REV: Exchange of GlnLysLys (reversible) | Glutaminyl-Lysyl-Lysine [boundary] => Glutaminyl-Lysyl-Lysine [extracellular] | several | - | - | -
EX_glnlystrp[e]: Exchange of GlnLysTrp | Glutaminyl-Lysyl-Tryptophan [extracellular] => Glutaminyl-Lysyl-Tryptophan [boundary] | several | - | - | -
EX_glnlystrp[e]_REV: Exchange of GlnLysTrp (reversible) | Glutaminyl-Lysyl-Tryptophan [boundary] => Glutaminyl-Lysyl-Tryptophan [extracellular] | several | - | - | -
EX_glnproglu[e]: Exchange of GlnProGlu | Glutaminyl-Prolyl-Glutamate [extracellular] => Glutaminyl-Prolyl-Glutamate [boundary] | several | - | - | -
EX_glnproglu[e]_REV: Exchange of GlnProGlu (reversible) | Glutaminyl-Prolyl-Glutamate [boundary] => Glutaminyl-Prolyl-Glutamate [extracellular] | several | - | - | -
EX_glntrpglu[e]: Exchange of GlnTrpGlu | Glutaminyl-Tryptophanyl-Glutamate [extracellular] => Glutaminyl-Tryptophanyl-Glutamate [boundary] | several | - | - | -
EX_glntrpglu[e]_REV: Exchange of GlnTrpGlu (reversible) | Glutaminyl-Tryptophanyl-Glutamate [boundary] => Glutaminyl-Tryptophanyl-Glutamate [extracellular] | several | - | - | -
EX_glntyrleu[e]: Exchange of GlntyrLeu | Glutaminyl-Tyrosyl-Leucine [extracellular] => Glutaminyl-Tyrosyl-Leucine [boundary] | several | - | - | -
EX_glntyrleu[e]_REV: Exchange of GlntyrLeu (reversible) | Glutaminyl-Tyrosyl-Leucine [boundary] => Glutaminyl-Tyrosyl-Leucine [extracellular] | several | - | - | -
EX_gluargleu[e]: Exchange of GluArgLeu | Glutaminyl-Arginyl-Leucine [extracellular] => Glutaminyl-Arginyl-Leucine [boundary] | several | - | - | -
EX_gluargleu[e]_REV: Exchange of GluArgLeu (reversible) | Glutaminyl-Arginyl-Leucine [boundary] => Glutaminyl-Arginyl-Leucine [extracellular] | several | - | - | -
EX_gluasnleu[e]: Exchange of GluAsnLeu | Glutaminyl-Asparaginyl-Leucine [extracellular] => Glutaminyl-Asparaginyl-Leucine [boundary] | several | - | - | -
EX_gluasnleu[e]_REV: Exchange of GluAsnLeu (reversible) | Glutaminyl-Asparaginyl-Leucine [boundary] => Glutaminyl-Asparaginyl-Leucine [extracellular] | several | - | - | -
EX_gluglu[e]: Exchange of GluGlu | Glutamyl-Glutamate [extracellular] => Glutamyl-Glutamate [boundary] | several | - | - | -
EX_gluglu[e]_REV: Exchange of GluGlu (reversible) | Glutamyl-Glutamate [boundary] => Glutamyl-Glutamate [extracellular] | several | - | - | -
EX_gluilelys[e]: Exchange of GluIleLys | Glutamyl-Isoleucyl-Lysine [extracellular] => Glutamyl-Isoleucyl-Lysine [boundary] | several | - | - | -
EX_gluilelys[e]_REV: Exchange of GluIleLys (reversible) | Glutamyl-Isoleucyl-Lysine [boundary] => Glutamyl-Isoleucyl-Lysine [extracellular] | several | - | - | -
EX_gluleu[e]: Exchange of GluLeu | Glutamyl-Leucine [extracellular] => Glutamyl-Leucine [boundary] | several | - | - | -
EX_gluleu[e]_REV: Exchange of GluLeu (reversible) | Glutamyl-Leucine [boundary] => Glutamyl-Leucine [extracellular] | several | - | - | -
EX_glumet[e]: Exchange of GluMet | Glutamyl-Methionine [extracellular] => Glutamyl-Methionine [boundary] | several | - | - | -
EX_glumet[e]_REV: Exchange of GluMet (reversible) | Glutamyl-Methionine [boundary] => Glutamyl-Methionine [extracellular] | several | - | - | -
EX_glumethis[e]: Exchange of GluMetHis | Glutamyl-Methioninyl-Histidine [extracellular] => Glutamyl-Methioninyl-Histidine [boundary] | several | - | - | -
EX_glumethis[e]_REV: Exchange of GluMetHis (reversible) | Glutamyl-Methioninyl-Histidine [boundary] => Glutamyl-Methioninyl-Histidine [extracellular] | several | - | - | -
EX_gluthr[e]: Exchange of GluThr | Glutamyl-Threonine [extracellular] => Glutamyl-Threonine [boundary] | several | - | - | -
EX_gluthr[e]_REV: Exchange of GluThr (reversible) | Glutamyl-Threonine [boundary] => Glutamyl-Threonine [extracellular] | several | - | - | -
EX_gluthrlys[e]: Exchange of GluThrLys | Glutamyl-Threonyl-Lysine [extracellular] => Glutamyl-Threonyl-Lysine [boundary] | several | - | - | -
EX_gluthrlys[e]_REV: Exchange of GluThrLys (reversible) | Glutamyl-Threonyl-Lysine [boundary] => Glutamyl-Threonyl-Lysine [extracellular] | several | - | - | -
EX_glutrpala[e]: Exchange of GluTrpAla | Glutamyl-Tryptophanyl-Alanine [extracellular] => Glutamyl-Tryptophanyl-Alanine [boundary] | several | - | - | -
EX_glutrpala[e]_REV: Exchange of GluTrpAla (reversible) | Glutamyl-Tryptophanyl-Alanine [boundary] => Glutamyl-Tryptophanyl-Alanine [extracellular] | several | - | - | -
EX_glyhisasn[e]: Exchange of GlyHisAsn | Glycyl-Histidyl-Asparagine [extracellular] => Glycyl-Histidyl-Asparagine [boundary] | several | - | - | -
EX_glyhisasn[e]_REV: Exchange of GlyHisAsn (reversible) | Glycyl-Histidyl-Asparagine [boundary] => Glycyl-Histidyl-Asparagine [extracellular] | several | - | - | -
EX_glyhislys[e]: Exchange of GlyHisLys | Glycyl-Histidyl-Lysine [extracellular] => Glycyl-Histidyl-Lysine [boundary] | several | - | - | -
EX_glyhislys[e]_REV: Exchange of GlyHisLys (reversible) | Glycyl-Histidyl-Lysine [boundary] => Glycyl-Histidyl-Lysine [extracellular] | several | - | - | -
EX_glylyscys[e]: Exchange of GlyLysCys | Glycyl-Lysyl-Cysteine [extracellular] => Glycyl-Lysyl-Cysteine [boundary] | several | - | - | -
EX_glylyscys[e]_REV: Exchange of GlyLysCys (reversible) | Glycyl-Lysyl-Cysteine [boundary] => Glycyl-Lysyl-Cysteine [extracellular] | several | - | - | -
EX_glylysphe[e]: Exchange of GlyLysPhe | Glycyl-Lysyl-Phenylalanine [extracellular] => Glycyl-Lysyl-Phenylalanine [boundary] | several | - | - | -
EX_glylysphe[e]_REV: Exchange of GlyLysPhe (reversible) | Glycyl-Lysyl-Phenylalanine [boundary] => Glycyl-Lysyl-Phenylalanine [extracellular] | several | - | - | -
EX_glytyrlys[e]: Exchange of GlytyrLys | Glycyl-Tyrosyl-Lysine [extracellular] => Glycyl-Tyrosyl-Lysine [boundary] | several | - | - | -
EX_glytyrlys[e]_REV: Exchange of GlytyrLys (reversible) | Glycyl-Tyrosyl-Lysine [boundary] => Glycyl-Tyrosyl-Lysine [extracellular] | several | - | - | -
EX_glyvalhis[e]: Exchange of GlyValHis | Glycyl-Valyl-Histidine [extracellular] => Glycyl-Valyl-Histidine [boundary] | several | - | - | -
EX_glyvalhis[e]_REV: Exchange of GlyValHis (reversible) | Glycyl-Valyl-Histidine [boundary] => Glycyl-Valyl-Histidine [extracellular] | several | - | - | -
EX_hisargcys[e]: Exchange of HisArgCys | Histidyl-Arginyl-Cysteine [extracellular] => Histidyl-Arginyl-Cysteine [boundary] | several | - | - | -
EX_hisargcys[e]_REV: Exchange of HisArgCys (reversible) | Histidyl-Arginyl-Cysteine [boundary] => Histidyl-Arginyl-Cysteine [extracellular] | several | - | - | -
EX_hisargser[e]: Exchange of HisArgSer | Histidyl-Arginyl-Serine [extracellular] => Histidyl-Arginyl-Serine [boundary] | several | - | - | -
EX_hisargser[e]_REV: Exchange of HisArgSer (reversible) | Histidyl-Arginyl-Serine [boundary] => Histidyl-Arginyl-Serine [extracellular] | several | - | - | -
EX_hisasp[e]: Exchange of HisAsp | Histidyl-Aspartate [extracellular] => Histidyl-Aspartate [boundary] | several | - | - | -
EX_hisasp[e]_REV: Exchange of HisAsp (reversible) | Histidyl-Aspartate [boundary] => Histidyl-Aspartate [extracellular] | several | - | - | -
EX_hiscyscys[e]: Exchange of HisCysCys | Histidyl-Cystyl-Cysteine [extracellular] => Histidyl-Cystyl-Cysteine [boundary] | several | - | - | -
EX_hiscyscys[e]_REV: Exchange of HisCysCys (reversible) | Histidyl-Cystyl-Cysteine [boundary] => Histidyl-Cystyl-Cysteine [extracellular] | several | - | - | -
EX_hisglnala[e]: Exchange of HisGlnAla | Histidyl-Glutaminyl-Alanine [extracellular] => Histidyl-Glutaminyl-Alanine [boundary] | several | - | - | -
EX_hisglnala[e]_REV: Exchange of HisGlnAla (reversible) | Histidyl-Glutaminyl-Alanine [boundary] => Histidyl-Glutaminyl-Alanine [extracellular] | several | - | - | -
EX_hisglu[e]: Exchange of HisGlu | Histidyl-Glutamate [extracellular] => Histidyl-Glutamate [boundary] | several | - | - | -
EX_hisglu[e]_REV: Exchange of HisGlu (reversible) | Histidyl-Glutamate [boundary] => Histidyl-Glutamate [extracellular] | several | - | - | -
EX_hisglugln[e]: Exchange of HisGluGln | Histidyl-Glutamyl-Glutamine [extracellular] => Histidyl-Glutamyl-Glutamine [boundary] | several | - | - | -
EX_hisglugln[e]_REV: Exchange of HisGluGln (reversible) | Histidyl-Glutamyl-Glutamine [boundary] => Histidyl-Glutamyl-Glutamine [extracellular] | several | - | - | -
EX_hisglylys[e]: Exchange of HisGlyLys | Histidyl-Lysyl-Lysine [extracellular] => Histidyl-Lysyl-Lysine [boundary] | several | - | - | -
EX_hisglylys[e]_REV: Exchange of HisGlyLys (reversible) | Histidyl-Lysyl-Lysine [boundary] => Histidyl-Lysyl-Lysine [extracellular] | several | - | - | -
EX_hishislys[e]: Exchange of HisHisLys | Histidyl-Histidyl-Lysine [extracellular] => Histidyl-Histidyl-Lysine [boundary] | several | - | - | -
EX_hishislys[e]_REV: Exchange of HisHisLys (reversible) | Histidyl-Histidyl-Lysine [boundary] => Histidyl-Histidyl-Lysine [extracellular] | several | - | - | -
EX_hislysala[e]: Exchange of HisLysAla | Histidyl-Lysyl-Alanine [extracellular] => Histidyl-Lysyl-Alanine [boundary] | several | - | - | -
EX_hislysala[e]_REV: Exchange of HisLysAla (reversible) | Histidyl-Lysyl-Alanine [boundary] => Histidyl-Lysyl-Alanine [extracellular] | several | - | - | -
EX_hislysglu[e]: Exchange of HisLysGlu | Histidyl-Lysyl-Glutamate [extracellular] => Histidyl-Lysyl-Glutamate [boundary] | several | - | - | -
EX_hislysglu[e]_REV: Exchange of HisLysGlu (reversible) | Histidyl-Lysyl-Glutamate [boundary] => Histidyl-Lysyl-Glutamate [extracellular] | several | - | - | -
EX_hislysile[e]: Exchange of HisLysIle | Histidyl-Lysyl-Isoleucine [extracellular] => Histidyl-Lysyl-Isoleucine [boundary] | several | - | - | -
EX_hislysile[e]_REV: Exchange of HisLysIle (reversible) | Histidyl-Lysyl-Isoleucine [boundary] => Histidyl-Lysyl-Isoleucine [extracellular] | several | - | - | -
EX_hislysthr[e]: Exchange of HisLysThr | Histidyl-Lysyl-Threonine [extracellular] => Histidyl-Lysyl-Threonine [boundary] | several | - | - | -
EX_hislysthr[e]_REV: Exchange of HisLysThr (reversible) | Histidyl-Lysyl-Threonine [boundary] => Histidyl-Lysyl-Threonine [extracellular] | several | - | - | -
EX_hislysval[e]: Exchange of HisLysVal | Histidyl-Lysyl-Valine [extracellular] => Histidyl-Lysyl-Valine [boundary] | several | - | - | -
EX_hislysval[e]_REV: Exchange of HisLysVal (reversible) | Histidyl-Lysyl-Valine [boundary] => Histidyl-Lysyl-Valine [extracellular] | several | - | - | -
EX_hismet[e]: Exchange of HisMet | Histidyl-Methionine [extracellular] => Histidyl-Methionine [boundary] | several | - | - | -
EX_hismet[e]_REV: Exchange of HisMet (reversible) | Histidyl-Methionine [boundary] => Histidyl-Methionine [extracellular] | several | - | - | -
EX_hismetgln[e]: Exchange of HisMetGln | Histidyl-Methionyl-Glutamine [extracellular] => Histidyl-Methionyl-Glutamine [boundary] | several | - | - | -
EX_hismetgln[e]_REV: Exchange of HisMetGln (reversible) | Histidyl-Methionyl-Glutamine [boundary] => Histidyl-Methionyl-Glutamine [extracellular] | several | - | - | -
EX_hisphearg[e]: Exchange of HisPheArg | Histidyl-Phenylalanyl-Arginine [extracellular] => Histidyl-Phenylalanyl-Arginine [boundary] | several | - | - | -
EX_hisphearg[e]_REV: Exchange of HisPheArg (reversible) | Histidyl-Phenylalanyl-Arginine [boundary] => Histidyl-Phenylalanyl-Arginine [extracellular] | several | - | - | -
EX_hisprolys[e]: Exchange of HisProLys | Histidyl-Prolyl-Lysine [extracellular] => Histidyl-Prolyl-Lysine [boundary] | several | - | - | -
EX_hisprolys[e]_REV: Exchange of HisProLys (reversible) | Histidyl-Prolyl-Lysine [boundary] => Histidyl-Prolyl-Lysine [extracellular] | several | - | - | -
EX_histrphis[e]: Exchange of HisTrpHis | Histidyl-Tryptophanyl-Histidine [extracellular] => Histidyl-Tryptophanyl-Histidine [boundary] | several | - | - | -
EX_histrphis[e]_REV: Exchange of HisTrpHis (reversible) | Histidyl-Tryptophanyl-Histidine [boundary] => Histidyl-Tryptophanyl-Histidine [extracellular] | several | - | - | -
EX_ileargile[e]: Exchange of IleArgIle | Isoleucyl-Arginyl-Isoleucine [extracellular] => Isoleucyl-Arginyl-Isoleucine [boundary] | several | - | - | -
EX_ileargile[e]_REV: Exchange of IleArgIle (reversible) | Isoleucyl-Arginyl-Isoleucine [boundary] => Isoleucyl-Arginyl-Isoleucine [extracellular] | several | - | - | -
EX_ileasnhis[e]: Exchange of IleAsnHis | Isoleucyl-Asparaginyl-Histidine [extracellular] => Isoleucyl-Asparaginyl-Histidine [boundary] | several | - | - | -
EX_ileasnhis[e]_REV: Exchange of IleAsnHis (reversible) | Isoleucyl-Asparaginyl-Histidine [boundary] => Isoleucyl-Asparaginyl-Histidine [extracellular] | several | - | - | -
EX_ileasp[e]: Exchange of IleAsp | Isolecyl-Aspartate [extracellular] => Isolecyl-Aspartate [boundary] | several | - | - | -
EX_ileasp[e]_REV: Exchange of IleAsp (reversible) | Isolecyl-Aspartate [boundary] => Isolecyl-Aspartate [extracellular] | several | - | - | -
EX_ileglnglu[e]: Exchange of IleGlnGlu | Isolecyl-Glutaminyl-Glutamate [extracellular] => Isolecyl-Glutaminyl-Glutamate [boundary] | several | - | - | -
EX_ileglnglu[e]_REV: Exchange of IleGlnGlu (reversible) | Isolecyl-Glutaminyl-Glutamate [boundary] => Isolecyl-Glutaminyl-Glutamate [extracellular] | several | - | - | -
EX_ileglyarg[e]: Exchange of IleGlyArg | Isolecyl-Glycyl-Arginine [extracellular] => Isolecyl-Glycyl-Arginine [boundary] | several | - | - | -
EX_ileglyarg[e]_REV: Exchange of IleGlyArg (reversible) | Isolecyl-Glycyl-Arginine [boundary] => Isolecyl-Glycyl-Arginine [extracellular] | several | - | - | -
EX_ileprolys[e]: Exchange of IleProLys | Isolecyl-Prolyl-Lysine [extracellular] => Isolecyl-Prolyl-Lysine [boundary] | several | - | - | -
EX_ileprolys[e]_REV: Exchange of IleProLys (reversible) | Isolecyl-Prolyl-Lysine [boundary] => Isolecyl-Prolyl-Lysine [extracellular] | several | - | - | -
EX_ileserarg[e]: Exchange of IleSerArg | Isolecyl-Seryl-Arginine [extracellular] => Isolecyl-Seryl-Arginine [boundary] | several | - | - | -
EX_ileserarg[e]_REV: Exchange of IleSerArg (reversible) | Isolecyl-Seryl-Arginine [boundary] => Isolecyl-Seryl-Arginine [extracellular] | several | - | - | -
EX_iletrptyr[e]: Exchange of IleTrptyr | Isolecyl-Tryptophanyl-Tyrosine [extracellular] => Isolecyl-Tryptophanyl-Tyrosine [boundary] | several | - | - | -
EX_iletrptyr[e]_REV: Exchange of IleTrptyr (reversible) | Isolecyl-Tryptophanyl-Tyrosine [boundary] => Isolecyl-Tryptophanyl-Tyrosine [extracellular] | several | - | - | -
EX_leualaarg[e]: Exchange of LeuAlaArg | Leucyl-Alanyl-Arginine [extracellular] => Leucyl-Alanyl-Arginine [boundary] | several | - | - | -
EX_leualaarg[e]_REV: Exchange of LeuAlaArg (reversible) | Leucyl-Alanyl-Arginine [boundary] => Leucyl-Alanyl-Arginine [extracellular] | several | - | - | -
EX_leuasnasp[e]: Exchange of LeuAsnAsp | Leucyl-Asparaginyl-Aspartate [extracellular] => Leucyl-Asparaginyl-Aspartate [boundary] | several | - | - | -
EX_leuasnasp[e]_REV: Exchange of LeuAsnAsp (reversible) | Leucyl-Asparaginyl-Aspartate [boundary] => Leucyl-Asparaginyl-Aspartate [extracellular] | several | - | - | -
EX_leuasplys[e]: Exchange of LeuAspLys | Leucyl-Aspartyl-Lysine [extracellular] => Leucyl-Aspartyl-Lysine [boundary] | several | - | - | -
EX_leuasplys[e]_REV: Exchange of LeuAspLys (reversible) | Leucyl-Aspartyl-Lysine [boundary] => Leucyl-Aspartyl-Lysine [extracellular] | several | - | - | -
EX_leuleutrp[e]: Exchange of LeuLeuTrp | Leucyl-Leucyl-Tryptophan [extracellular] => Leucyl-Leucyl-Tryptophan [boundary] | several | - | - | -
EX_leuleutrp[e]_REV: Exchange of LeuLeuTrp (reversible) | Leucyl-Leucyl-Tryptophan [boundary] => Leucyl-Leucyl-Tryptophan [extracellular] | several | - | - | -
EX_leupro[e]: Exchange of LeuPro | Leucyl-Proline [extracellular] => Leucyl-Proline [boundary] | several | - | - | -
EX_leupro[e]_REV: Exchange of LeuPro (reversible) | Leucyl-Proline [boundary] => Leucyl-Proline [extracellular] | several | - | - | -
EX_leuproarg[e]: Exchange of LeuProArg | Leucyl-Prolyl-Arginine [extracellular] => Leucyl-Prolyl-Arginine [boundary] | several | - | - | -
EX_leuproarg[e]_REV: Exchange of LeuProArg (reversible) | Leucyl-Prolyl-Arginine [boundary] => Leucyl-Prolyl-Arginine [extracellular] | several | - | - | -
EX_leusertrp[e]: Exchange of LeuSerTrp | Leucyl-Seryl-Tryptophan [extracellular] => Leucyl-Seryl-Tryptophan [boundary] | several | - | - | -
EX_leusertrp[e]_REV: Exchange of LeuSerTrp (reversible) | Leucyl-Seryl-Tryptophan [boundary] => Leucyl-Seryl-Tryptophan [extracellular] | several | - | - | -
EX_leutrp[e]: Exchange of LeuTrp | Leucyl-Tryptophan [extracellular] => Leucyl-Tryptophan [boundary] | several | - | - | -
EX_leutrp[e]_REV: Exchange of LeuTrp (reversible) | Leucyl-Tryptophan [boundary] => Leucyl-Tryptophan [extracellular] | several | - | - | -
EX_leutrparg[e]: Exchange of LeuTrpArg | Leucyl-Tryptophanyl-Arginine [extracellular] => Leucyl-Tryptophanyl-Arginine [boundary] | several | - | - | -
EX_leutrparg[e]_REV: Exchange of LeuTrpArg (reversible) | Leucyl-Tryptophanyl-Arginine [boundary] => Leucyl-Tryptophanyl-Arginine [extracellular] | several | - | - | -